Methionine and cysteine metabolism in Rikenellaceae nov ERR2221110
Subsystem of AGORA2 Rikenellaceae nov ERR2221110, a genome-scale metabolic model of Rikenellaceae nov ERR2221110, version 2.01. It holds 12 reactions and 9 genes.

reaction | equation | compartment | EC | gene rule | PMID
Adenosylhomocysteinase | S-Adenosyl-L-homocysteine + H2O <-> Adenosine + L-homocysteine | cytosol | 3.3.1.1 | ERR2221110.contigs.RAST.CDS.1514 | -
Cystathionine Beta-Synthase | L-homocysteine + L-serine -> L-cystathionine + H2O | cytosol | 4.2.1.22 | - | -
Cystathionine G-Lyase | L-cystathionine + H2O -> 2-Oxobutanoate + L-cysteine + Ammonium | cytosol | 4.4.1.1 | - | -
Cysteine Desulfhydrase | L-cysteine + H2O -> Hydrogen sulfide + Ammonium + Pyruvate | cytosol | 4.4.1.1 | ERR2221110.contigs.RAST.CDS.2116 | -
cysteine synthase | O-Acetyl-L-serine + Hydrogen sulfide -> Acetate + L-cysteine + H+ | cytosol | 2.5.1.47 | ERR2221110.contigs.RAST.CDS.2475 | -
cysteine synthase (Thiosulfate) | O-Acetyl-L-serine + Reduced thioredoxin + thiosulfate(2-) <-> Acetate + L-cysteine + H+ + Sulfite + Oxidized thioredoxin | cytosol | 2.5.1.47 | ERR2221110.contigs.RAST.CDS.2475 | -
L-methionine-S-oxide reductase, reversible | L-Methionine Sulfoxide + Reduced thioredoxin <-> H2O + L-methionine + Oxidized thioredoxin | cytosol | 1.8.4.13, 1.8.4.14 | ERR2221110.contigs.RAST.CDS.1691 | -
Methionine Adenosyltransferase | ATP + H2O + L-methionine -> S-Adenosyl-L-methionine + phosphate + Diphosphate | cytosol | 2.5.1.6 | ERR2221110.contigs.RAST.CDS.2427 or ERR2221110.contigs.RAST.CDS.903 | -
5-MethyltetrahydrofolateL-homocysteine S-methyltransferase | 5-Methyltetrahydrofolate + L-homocysteine <-> H+ + L-methionine + 5,6,7,8-Tetrahydrofolate | cytosol | 2.1.1.13 | ERR2221110.contigs.RAST.CDS.945 | -
cystathionine b-lyase | L-cystathionine + H2O -> L-homocysteine + Ammonium + Pyruvate | cytosol | 4.4.1.8 | ERR2221110.contigs.RAST.CDS.2116 | -
Serine acetyltransferase (EC 2.3.1.30) | Acetyl-CoA + L-serine -> O-Acetyl-L-serine + CoA | cytosol | 2.3.1.30 | ERR2221110.contigs.RAST.CDS.2474 | -
L-Serine Ammonia-Lyase Ec:4.3.1.17 | L-serine -> Ammonium + Pyruvate | cytosol | 4.3.1.17 | ERR2221110.contigs.RAST.CDS.2279 and ERR2221110.contigs.RAST.CDS.2279 | -

Genes: ERR2221110.contigs.RAST.CDS.1514, ERR2221110.contigs.RAST.CDS.2116, ERR2221110.contigs.RAST.CDS.2475, ERR2221110.contigs.RAST.CDS.2427, ERR2221110.contigs.RAST.CDS.903, ERR2221110.contigs.RAST.CDS.1691, ERR2221110.contigs.RAST.CDS.945, ERR2221110.contigs.RAST.CDS.2474, ERR2221110.contigs.RAST.CDS.2279